Fatty acid synthesis in an organism or community that the file does not name
Subsystem of 1252_or_mb1_mdr_rdr_dp_mb2_lib_bz_fix (JorgeAEP/JorgeEspejel_MasterThesis), a genome-scale metabolic model of an organism or community that the file does not name. It holds 3 reactions and 2 genes.
The model file names no subsystems; reactions are grouped by the subsystem or pathway that their identifiers have in BiGG, VMH, KEGG or MetaCyc, so a group may be only a fragment of its pathway.

reaction | equation | compartment | EC | gene rule | PMID
KAS13: B-ketoacyl synthetase (octadecanoate) | Acetyl-CoA + 23 H+ + 8 Malonyl CoA + 16 Nicotinamide adenine dinucleotide phosphate - reduced → 8 CO2 + 9 Coenzyme A + 7 H2O + 16 Nicotinamide adenine dinucleotide phosphate + Octadecanoate (n-C18:0) | cytosol | 2.3.1.41 | JKJOLH_02626 and JKJOLH_02963 | -
KAS17: B-ketoacyl synthetase (n-C18:1) | Acetyl-CoA + 22 H+ + 8 Malonyl CoA + 15 Nicotinamide adenine dinucleotide phosphate - reduced → 8 CO2 + 9 Coenzyme A + 7 H2O + 15 Nicotinamide adenine dinucleotide phosphate + Octadecenoate (n-C18:1) | cytosol | - | JKJOLH_02626 and JKJOLH_02963 | -
KAS7: B-ketoacyl synthetase (n-C16:1) | Acetyl-CoA + 19 H+ + 7 Malonyl CoA + 13 Nicotinamide adenine dinucleotide phosphate - reduced → 7 CO2 + 8 Coenzyme A + 6 H2O + Hexadecenoate (n-C16:1) + 13 Nicotinamide adenine dinucleotide phosphate | cytosol | - | JKJOLH_02626 and JKJOLH_02963 | -